Inositol phosphate metabolism in Octadecabacter temperatus
Subsystem of KBase model GCF_001187845.1, a genome-scale metabolic model of Octadecabacter temperatus. It holds 6 reactions and 5 genes.
The model file names no subsystems; reactions are grouped by the subsystem or pathway that their identifiers have in BiGG, VMH, KEGG or MetaCyc, so a group may be only a fragment of its pathway.

1. 1D-myo-Inositol 1-phosphate phosphohydrolase (rxn00881_c0), EC 3.1.3.25
   H2O + Inositol 1-phosphate -> Phosphate + L-Inositol  (cytosol)
   Genes: OSB_RS04135
   KEGG R01185

2. 2-Deoxy-5-keto-D-gluconic acid 6-phosphate Dihydroxyacetone phosphate-lyase (rxn01176_c0), EC 4.1.2.29
   DKHP <-> Glycerone-phosphate + 3-Oxopropanoate  (cytosol)
   Genes: OSB_RS13020
   KEGG R05378

3. 1D-myo-Inositol 4-phosphate phosphohydrolase (rxn00882_c0), EC 3.1.3.25
   H2O + Inositol 4-phosphate -> Phosphate + L-Inositol  (cytosol)
   Genes: OSB_RS04135
   KEGG R01186

4. 2,4,6/3,5-Pentahydroxycyclohexanone hydro-lyase (rxn02007_c0), EC 4.2.1.44
   2-Inosose -> H2O + DKDI  (cytosol)
   Genes: OSB_RS12995
   KEGG R02782

5. 3D-(3,5/4)-Trihydroxycyclohexane-1,2-dione acylhydrolase (decyclizing) (rxn12147_c0), EC 3.7.1.-, 3.7.1.22
   H2O + DKDI -> H+ + 5-Deoxy glucuronic acid  (cytosol)
   Genes: OSB_RS13005
   KEGG R08603

6. 5-Deoxy-glucuranate isomerase (rxn12146_c0), EC 5.3.1.-
   5-Deoxy glucuronic acid <-> DKH  (cytosol)
   Genes: OSB_RS13015
   KEGG R08503